Lysine metabolism in Escherichia coli MP021561 2
Subsystem of AGORA2 Escherichia coli MP021561 2, a genome-scale metabolic model of Escherichia coli MP021561 2, version 2.01. It holds 21 reactions and 23 genes.

- N2-Acetyl-L-aminoadipyl-delta-phosphate + Nicotinamide adenine dinucleotide phosphate - reduced → N2-Acetyl-L-aminoadipate semialdehyde + Nicotinamide adenine dinucleotide phosphate + hydrogenphosphate in the cytosol. Lysine biosynthesis AAA pathway 2/AcetylCoA to Lysine, encoded by WP_001289166.1 or WP_000799956.1 or ECMP0215612_RS20980. MetaNetX MNXR22677.
- Water + Lysopine + Nicotinamide adenine dinucleotide phosphate ⇌ proton + L-lysine + Nicotinamide adenine dinucleotide phosphate - reduced + Pyruvate in the cytosol. N2-(D-1-carboxylethyl)-L-lysine:NADP+ oxidoreductase (L-lysine-forming), encoded by ECMP0215612_RS04330 or WP_001295331.1.
- L-lysine ⇌ (3S)-3,6-Diaminohexanoate in the cytosol. Lysine 2,3-aminomutase (EC 5.4.3.2), encoded by ECMP0215612_RS00740. MetaNetX MNXR3345.
- proton + L-lysine → 1,5-Diaminopentane + Carbon dioxide in the cytosol. lysine decarboxylase (EC 4.1.1.18), encoded by (WP_000978651.1 or WP_001300904.1) or ECMP0215612_RS00660 or ECMP0215612_RS02890. MetaNetX MNXR3346.
- 1,5-Diaminopentane + 2-Oxoglutarate → L-glutamate + Water + proton + Piperideine in the cytosol. Cadaverine aminotranferase, no gene assigned.
- 5-Aminopentanoate + 2-Oxoglutarate ⇌ L-glutamate + 5-Oxopentanoate in the cytosol. 5-aminopentanoate:2-oxoglutarate aminotransferase (EC 2.6.1.48), no gene assigned. MetaNetX MNXR30727.
- 2-Oxoglutarate + N-Succinyl-LL-2,6-diaminoheptanedioate ⇌ L-glutamate + N-Succinyl-2-L-amino-6-oxoheptanedioate in the cytosol. succinyldiaminopimelate transaminase (EC 2.6.1.17), encoded by 1116136.3.4144_8.peg. MetaNetX MNXR32377.
- Water + Nicotinamide adenine dinucleotide + 5-Oxopentanoate ⇌ Glutarate + 2 proton + Nicotinamide adenine dinucleotide - reduced in the cytosol. glutarate-semialdehyde:NAD+ oxidoreductase (EC 1.2.1.20), no gene assigned. MetaNetX MNXR4009.
- ATP + Coenzyme A + Glutarate → ADP + glutaryl-CoA(5-) + hydrogenphosphate in the cytosol. glutaryl-CoA synthetase (EC 6.2.1.6), no gene assigned.
- 2 Water + Nicotinamide adenine dinucleotide + Piperideine → 5-Aminopentanoate + proton + Nicotinamide adenine dinucleotide - reduced in the cytosol. Piperideine dehydrogenase (EC 1.5.1), no gene assigned.
- L-lysine ⇌ D-lysine in the cytosol. Lysine racemase, encoded by ECMP0215612_RS15000 or ECMP0215612_RS23275.
- D-lysine ⇌ 2,5-Diaminohexanoate in the cytosol. D-2,6-Diaminohexanoic acid 5,6-aminomutase, encoded by WP_000045278.1.
- L-Aspartate 4-semialdehyde + Pyruvate ⇌ 4-hydroxy-tetrahydrodipicolinate + Water + proton in the cytosol. 4-hydroxy-tetrahydrodipicolinate synthase, encoded by 1116136.3.3130.peg.
- 4-hydroxy-tetrahydrodipicolinate + proton + Nicotinamide adenine dinucleotide - reduced ⇌ Water + Nicotinamide adenine dinucleotide + 2,3,4,5-Tetrahydrodipicolinate in the cytosol. 4-hydroxy-tetrahydrodipicolinate reductase, encoded by 1116136.3.438.peg.
- Water + Succinyl-CoA + 2,3,4,5-Tetrahydrodipicolinate → Coenzyme A + N-Succinyl-2-L-amino-6-oxoheptanedioate in the cytosol. tetrahydrodipicolinate succinylase (EC 2.3.1.117), encoded by 1116136.3.578.peg. MetaNetX MNXR5036.
- Water + N6-Acetyl-LL-2,6-diaminoheptanedioate ⇌ LL-2,6-Diaminoheptanedioate + Acetate in the cytosol. N-acetyl-L,L-diaminopimelate deacetylase (EC 3.5.1.47), encoded by 1116136.3.4644_17.peg. MetaNetX MNXR6536.
- LL-2,6-Diaminoheptanedioate ⇌ meso-2,6-Diaminoheptanedioate in the cytosol. diaminopimelate epimerase (EC 5.1.1.7), encoded by WP_001160654.1 or ECMP0215612_RS23105. MetaNetX MNXR1432.
- meso-2,6-Diaminoheptanedioate + proton → Carbon dioxide + L-lysine in the cytosol. diaminopimelate decarboxylase (EC 4.1.1.20), encoded by 1116136.3.2821_21.peg. MetaNetX MNXR1430.
- S-Adenosyl-L-methionine + Peptidyl-L-lysine → Protein N6-Methyl-L-Lysine + S-Adenosyl-L-homocysteine in the cytosol. HMR 6975 (EC 2.1.1.43), encoded by ECMP0215612_RS14465. Rhea 51739; KEGG R03875.
- Protein N6-Methyl-L-Lysine + S-Adenosyl-L-methionine → Protein N6,N6-dimethyl-L-lysine + S-Adenosyl-L-homocysteine in the cytosol. S-Adenosyl-L-Methionine:Cytochrome-C-L-Lysine N6-Methyltransferase (EC 2.1.1.43), encoded by ECMP0215612_RS14465. Rhea 54199; KEGG R04866.
- Water + N-Succinyl-LL-2,6-diaminoheptanedioate → LL-2,6-Diaminoheptanedioate + Succinate in the cytosol. succinyl-diaminopimelate desuccinylase (EC 3.5.1.18), encoded by 1116136.3.3121.peg. MetaNetX MNXR4792.

Genes: 1116136.3.438.peg, 1116136.3.3130.peg, WP_001289166.1, WP_000799956.1, ECMP0215612_RS20980, ECMP0215612_RS04330, WP_001295331.1, WP_000045278.1, 1116136.3.4644_17.peg, 1116136.3.2821_21.peg, WP_001160654.1, ECMP0215612_RS23105, ECMP0215612_RS14465, ECMP0215612_RS00740, WP_000978651.1, WP_001300904.1, ECMP0215612_RS00660, ECMP0215612_RS02890, ECMP0215612_RS15000, ECMP0215612_RS23275, 1116136.3.3121.peg, 1116136.3.4144_8.peg, 1116136.3.578.peg